One subsystem of 1196166.3 (emmamglass/PATHGENN), a genome-scale metabolic model of Listeria monocytogenes serotype 1/2a str. 10-0813: 5 reactions and 10 genes.
The model file names no subsystems; reactions are grouped by the subsystem or pathway that their identifiers have in BiGG, VMH, KEGG or MetaCyc, so a group may be only a fragment of its pathway.
Gene identifiers with a prefix, such as halp:DOS48_04445, appear to be sequence matches in KEGG and can belong to other species.

- 6-Thioinosine 5'-monophosphate + H2O + NAD ⇌ 6-Thioxanthine 5'-monophosphate + NADH + H+ in the cytosol. 6-thioinosine 5'-monophosphate:NAD+ oxidoreductase (EC 1.1.1.205), encoded by halp:DOS48_04445 or lmt:LMRG_02381 or lmo:lmo2758 or mif:Metin_1180.
- H2O + ATP + L-Glutamine + 6-Thioxanthine 5'-monophosphate ⇌ 6-Thioguanosine monophosphate + PPi + AMP + L-Glutamate + 3 H+ in the cytosol. 6-Thioxanthine 5'-Monophosphate:L-Glutamine Amido-Ligase (Amp-Forming) (EC 6.3.5.2), encoded by lpp:lpp2859 or lmt:LMRG_00558.
- Floxuridine + ATP ⇌ 5-Fluorodeoxyuridine monophosphate + ADP + H+ in the cytosol. ATP:5-fluorodeoxyuridine 5'-phosphotransferase (EC 2.7.1.21), encoded by lmo:lmo2544.
- 5'-Deoxy-5-fluorocytidine + H2O + H+ ⇌ Doxifluridine + NH3 in the cytosol. 5'-deoxy-5-fluorocytidine aminohydrolase (EC 3.5.4.5), encoded by lmo:lmo1463 or sagp:V193_04415.
- 5-Fluorouridine + ATP ⇌ 5-Fluorouridine monophosphate + ADP + H+ in the cytosol. ATP:5-fluorouridine 5'-phosphotransferase (EC 2.7.1.48), encoded by lmt:LMRG_01473.

Subsystem: Drug metabolism - other enzymes